2015_05_07_model (marichards/methanococcus): Pyrimidine metabolism
Organism: an organism or community that the file does not name
28 reactions and 22 genes.
The model file names no subsystems; reactions are grouped by the subsystem or pathway that their identifiers have in BiGG, VMH, KEGG or MetaCyc, so a group may be only a fragment of its pathway.

1. ATP:nucleoside-diphosphate phosphatransferase, EC 2.7.4.6
   ATP + dUDP <=> ADP + dUTP  (cytosol)
   Genes: mmp0283
   KEGG R02331

2. dUTP nucleotidohydrolase, EC 3.6.1.19, 3.6.1.23
   H2O + dUTP => PPi + dUMP  (cytosol)
   Genes: mmp1075
   KEGG R02100

3. 5,10-Methylenetetrahydrofolate:dUMP C-methyltransferase, EC 2.1.1.45
   dUMP + 5-10-Methylenetetrahydrofolate => dTMP + Dihydrofolate  (cytosol)
   Genes: mmp1379 or mmp0986
   KEGG R02101

4. ATP:dTMP phosphotransferase, EC 2.7.4.12, 2.7.4.9
   ATP + dTMP <=> ADP + dTDP  (cytosol)
   Genes: mmp1034
   KEGG R02094

5. ATP:nucleoside-diphosphate phosphatransferase, EC 2.7.4.6
   ATP + dTDP <=> ADP + TTP  (cytosol)
   Genes: mmp0283
   KEGG R02093

6. Cytosine aminohydrolase, EC 3.5.4.1
   H + H2O + Cytosine => NH3 + Uracil  (cytosol)
   Genes: mmp0869
   KEGG R00974

7. UMP:pyrophosphate phosphoribosyltransferase, EC 2.4.2.9
   Uracil + PRPP => PPi + UMP  (cytosol)
   Genes: mmp0680
   KEGG R00966

8. ATP:nucleoside-phosphate phosphotransferase, EC 2.7.4.4, 2.7.4.14, 2.7.4.22, 2.7.4.-
   ATP + UMP => ADP + UDP  (cytosol)
   Genes: mmp0385
   KEGG R00158

9. Uracil hydro-lyase (adding D-ribose 5-phosphate), EC 4.2.1.70
   ribose-5-phosphate + Uracil => H2O + Pseudouridine_5'-phosphate  (cytosol)
   Genes: mmp0268
   KEGG R01055

10. ATP:nucleoside-diphosphate phosphatransferase, EC 2.7.4.6
   ATP + UDP <=> ADP + UTP  (cytosol)
   Genes: mmp0283
   KEGG R00156

11. UTP:ammonia ligase(ADP-forming), EC 6.3.4.2
   ATP + NH3 + UTP <=> 2 H + Phosphate + ADP + CTP  (cytosol)
   Genes: mmp0893
   KEGG R00571

12. ATP:nucleoside-diphosphate phosphatransferase, EC 2.7.4.6
   ATP + CDP <=> ADP + CTP  (cytosol)
   Genes: mmp0283
   KEGG R00570

13. Ribonucleotide reductase: CTP, EC 1.17.4.2
   Reduced thioredoxin + CTP => Oxidized thioredoxin + H2O + dCTP  (cytosol)
   Genes: mmp0227
   KEGG R02022

14. ATP:nucleoside-diphosphate phosphatransferase, EC 2.7.4.6
   ATP + dCDP <=> ADP + dCTP  (cytosol)
   Genes: mmp0283
   KEGG R02326

15. TRDR, EC 1.6.4.5, 1.8.1.9
   H + Oxidized thioredoxin + NADPH <=> Reduced thioredoxin + NADP  (cytosol)
   Genes: mmp0959
   KEGG R02016

16. Ribonucleotide reductase: UTP, EC 1.17.4.2
   Reduced thioredoxin + UTP => Oxidized thioredoxin + H2O + dUTP  (cytosol)
   Genes: mmp0227
   KEGG R02023

17. UTP:ammonia ligase(ADP-forming), EC 6.3.4.2
   H2O + ATP + L-Glutamine + UTP => 2 H + Phosphate + ADP + CTP + L-Glutamate  (cytosol)
   Genes: mmp0893
   KEGG R00573

18. P1,P4-Bis(5'-nucleosyl)-tetraphosphate nucleotidohydrolase, EC 3.6.1.17
   H2O + UppppU => UMP + UTP  (cytosol)
   Genes: mmp0331
   KEGG R00969

19. ATP:CMP phosphotransferase, EC 2.7.4.14
   ATP + dCMP <=> ADP + dCDP  (cytosol)
   Genes: mmp0626
   KEGG R01665

20. ATP:CMP phosphotransferase, EC 2.7.4.14
   ATP + CMP <=> ADP + CDP  (cytosol)
   Genes: mmp0626
   KEGG R00512

21. 5-Methylcytosine aminohydrolase, EC 3.5.4.1
   H + H2O + 5-Methylcytosine => NH3 + Thymine  (cytosol)
   Genes: mmp0869
   KEGG R01411

22. (S)-Dihydroorotate amidohydrolase, EC 3.5.2.3
   H2O + S-Dihydroorotate <=> H + N-Carbamoyl-L-aspartate  (cytosol)
   Genes: mmp1009
   KEGG R01993

23. Carbon-dioxide:L-glutamine amido-ligase (ADP-forming,, EC 6.3.5.5
   H2O + 2 ATP + H2CO3 + L-Glutamine => H + Phosphate + 2 ADP + L-Glutamate + Carbamoylphosphate  (cytosol)
   Genes: mmp1589 and mmp1013
   KEGG R00575

24. Carbamoyl-phosphate:L-aspartate carbamoyltransferase, EC 2.1.3.2
   L-Aspartate + Carbamoylphosphate => 2 H + Phosphate + N-Carbamoyl-L-aspartate  (cytosol)
   Genes: mmp1104 or mmp1659
   KEGG R01397

25. ITP:cytidine 5'-phosphotransferase, EC 2.7.1.48
   ITP + Cytidine <=> CMP + IDP  (cytosol)
   Genes: mmp0626
   KEGG R00962

26. (S)-Dihydroorotate:(acceptor) oxidoreductase, EC 1.3.1.14, 1.3.99.11, 1.3.3.2
   NAD + S-Dihydroorotate <=> H + NADH + Orotate  (cytosol)
   KEGG R01869

27. Orotidine-5'-phosphate:pyrophosphate phosphoribosyltransferase, EC 2.4.2.10
   PRPP + Orotate => PPi + Orotidylic_acid  (cytosol)
   Genes: mmp0079 or mmp1492
   KEGG R01870

28. Orotidine-5'-phosphate carboxy-lyase, EC 4.1.1.23
   H + Orotidylic_acid => CO2 + UMP  (cytosol)
   Genes: mmp0602
   KEGG R00965